380_genome (pavan-kumar-s/community_modelling): choline biosynthesis I
Organism: an organism or community that the file does not name
3 reactions and 1 gene.

1. S-Adenosyl-L-methionine:ethanolamine-phosphate N-methyltransferase, EC 2.1.1.103
   S-Adenosyl-L-methionine + Phosphoethanolamine <-> H+ + S-Adenosyl-homocysteine + N-Methylethanolamine phosphate  (cytosol)
   Genes: NODE_1_603240_602521

2. S-Adenosyl-L-methionine:phosphodimethylethanolamine N-methyltransferase, EC 2.1.1.103
   H+ + S-Adenosyl-homocysteine + Phosphocholine -> S-Adenosyl-L-methionine + Phosphodimethylethanolamine  (cytosol)
   Genes: NODE_1_603240_602521

3. S-Adenosyl-L-methionine:methylethanolamine phosphate N-methyltransferase, EC 2.1.1.103
   S-Adenosyl-L-methionine + N-Methylethanolamine phosphate -> H+ + S-Adenosyl-homocysteine + Phosphodimethylethanolamine  (cytosol)
   Genes: NODE_1_603240_602521